Pathway: Carbon metabolism - Mucilaginibacter tundrae
KEGG pathway mtud01200
Organism: Mucilaginibacter tundrae (Prokaryotes > Bacteria > Bacteroidota > Mucilaginibacter)
Projected from a reference pathway through KEGG orthologs, so not all of it need apply to this organism.
Only part of this genome's gene assignments is listed here.
Class: Pathway map

Glycine cleavage system (module M00621, partly present):
(1) Glycine + Lipoylprotein => [Protein]-S8-aminomethyldihydrolipoyllysine + CO2. Reaction R03425.
(2) [Protein]-S8-aminomethyldihydrolipoyllysine + Tetrahydrofolate <=> Dihydrolipoylprotein + 5,10-Methylenetetrahydrofolate + Ammonia (R04125, EC 2.1.2.10). Catalysed by glycine cleavage system T protein (aminomethyltransferase): gcvT (HDF19_01830).
(3) Dihydrolipoylprotein => Lipoylprotein. Dihydrolipoylprotein + NAD+ <=> Lipoylprotein + NADH + H+ (R03815, EC 1.8.1.4). Catalysed by dihydrolipoyl dehydrogenase: lpdA (HDF19_09275), lpdA (HDF19_18990).
(4) From the substrate of step 2: Glycine + Tetrahydrofolate => Ammonia + 5,10-Methylenetetrahydrofolate. Glycine + Tetrahydrofolate + NAD+ <=> 5,10-Methylenetetrahydrofolate + Ammonia + CO2 + NADH + H+ (R01221, EC 1.4.1.27). Catalysed by dihydrolipoyl dehydrogenase: lpdA; glycine cleavage system T protein (aminomethyltransferase): gcvT.

Further reactions:
  Acetyl-CoA => Malonyl-CoA. ATP + Acetyl-CoA + HCO3- <=> ADP + Orthophosphate + Malonyl-CoA (R00742, EC 6.4.1.2). Catalysed by acetyl-CoA carboxylase, biotin carboxylase subunit: accC (HDF19_04605); acetyl-CoA carboxylase carboxyl transferase subunit beta: accD (HDF19_14025).
  Fumarate <=> (S)-Malate. (S)-Malate <=> Fumarate + H2O (R01082, EC 4.2.1.2). Catalysed by fumarate hydratase, class II: fumC (HDF19_05505).
  Succinate <=> Succinyl-CoA. ATP + Succinate + CoA <=> ADP + Orthophosphate + Succinyl-CoA (R00405, EC 6.2.1.5). Catalysed by succinyl-CoA synthetase alpha subunit: sucD (HDF19_20235); succinyl-CoA synthetase beta subunit: sucC (HDF19_15105).
  3-Phospho-D-glyceroyl phosphate <=> D-Glyceraldehyde 3-phosphate. D-Glyceraldehyde 3-phosphate + Orthophosphate + NAD+ <=> 3-Phospho-D-glyceroyl phosphate + NADH + H+ (R01061, EC 1.2.1.12). Catalysed by glyceraldehyde 3-phosphate dehydrogenase (phosphorylating): gap (HDF19_21210).
  Acetate => Acetyl-CoA. ATP + Acetate + CoA <=> AMP + Diphosphate + Acetyl-CoA (R00235, EC 6.2.1.1). Catalysed by acetyl-CoA synthetase: acs (HDF19_08215).
  Pyruvate => Acetyl-CoA. Pyruvate + CoA + NAD+ <=> Acetyl-CoA + CO2 + NADH + H+ (R00209, EC 1.2.1.104). Catalysed by dihydrolipoyl dehydrogenase: lpdA.
  2-Oxoglutarate => Succinyl-CoA. 2-Oxoglutarate + CoA + NAD+ <=> Succinyl-CoA + CO2 + NADH + H+ (R08549, EC 1.2.1.105). Catalysed by dihydrolipoyl dehydrogenase: lpdA.
  L-Serine => Ammonia + Pyruvate. L-Serine <=> Pyruvate + Ammonia (R00220, EC 4.3.1.19). Catalysed by threonine dehydratase: ilvA (HDF19_07925).
